Polyketide sugar unit biosynthesis in Mycobacterium massiliense str. GO 06
Subsystem of Path2Models BMID000000142760, a genome-scale metabolic model of Mycobacterium massiliense str. GO 06. It holds 4 reactions and 4 genes.
The model assigns no subsystems; reactions are grouped by the KEGG pathway of their KEGG reaction, so a group may be only a fragment of its pathway. Arrows are two-way because the pipeline did not curate directions.

- H(+) + dTDP-4-dehydro-6-deoxy-L-mannose(2-) + NADPH ⇌ NADP(+) + dTDP-6-deoxy-beta-L-mannose in the intracellular. dTDP-6-deoxy-L-talose:NADP+ 4-oxidoreductase (EC 1.1.1.133, 1.1.1.134), encoded by MYCMA_1982.
- dTDP-4-dehydro-6-deoxy-L-mannose(2-) ⇌ dTDP-4-dehydro-6-deoxy-alpha-D-glucose in the intracellular. dTDP-4-dehydro-6-deoxy-D-glucose 3,5-epimerase (EC 5.1.3.13), encoded by MYCMA_2082.
- H2O + dTDP-4-dehydro-6-deoxy-alpha-D-glucose ⇌ dTDP-alpha-D-glucose in the intracellular. dTDPglucose 4,6-hydro-lyase (EC 4.2.1.46), encoded by MYCMA_2081.
- H(+) + diphosphate(3-) + dTDP-alpha-D-glucose ⇌ H(+) + dTTP(3-) + alpha-D-glucose 1-phosphate(2-) in the intracellular. dTTP:alpha-D-glucose-1-phosphate thymidylyltransferase (EC 2.7.7.24, 2.7.7.33), encoded by MYCMA_2290.